# Cardiolipin Biosynthesis CL(22:5(4Z,7Z,10Z,13Z,16Z)/18:4(6Z,9Z,12Z,15Z)/20:2(11Z,14Z)/16:1(9Z)) (SMP0708498)

Organism: Rattus norvegicus
Category: Metabolite Pathway / Metabolic

## Summary
Cardiolipin (CL) is an important component of the inner mitochondrial membrane where it constitutes about 20% of the total lipid composition. It is essential for the optimal function of numerous enzymes that are involved in mitochondrial energy metabolism (Wikipedia). Cardiolipin biosynthesis occurs mainly in the mitochondria, but there also exists an alternative synthesis route for CDP-diacylglycerol that takes place in the endoplasmic reticulum. This second route may supplement this pathway. All membrane-localized enzymes are coloured dark green in the image. First, dihydroxyacetone phosphate (or glycerone phosphate) from glycolysis is used by the cytosolic enzyme glycerol-3-phosphate dehydrogenase [NAD(+)] to synthesize sn-glycerol 3-phosphate. Second, the mitochondrial outer membrane enzyme glycerol-3-phosphate acyltransferase esterifies an acyl-group to the sn-1 position of sn-glycerol 3-phosphate to form 1-acyl-sn-glycerol 3-phosphate (lysophosphatidic acid or LPA). Third, the enzyme 1-acyl-sn-glycerol-3-phosphate acyltransferase converts LPA into phosphatidic acid (PA or 1,2-diacyl-sn-glycerol 3-phosphate) by esterifying an acyl-group to the sn-2 position of the glycerol backbone. PA is then transferred to the inner mitochondrial membrane to continue cardiolipin synthesis. Fourth, magnesium-dependent phosphatidate cytidylyltransferase catalyzes the conversion of PA into CDP-diacylglycerol. Fifth, CDP-diacylglycerol--glycerol-3-phosphate 3-phosphatidyltransferase synthesizes phosphatidylglycerophosphate (PGP). Sixth, phosphatidylglycerophosphatase and protein-tyrosine phosphatase dephosphorylates PGP to form phosphatidylglycerol (PG). Last, cardiolipin synthase catalyzes the synthesis of cardiolipin by transferring a phosphatidyl group from a second CDP-diacylglycerol to PG. It requires a divalent metal cation cofactor.

## References
PMID 15057822, PMID 22673903, PMID 15489334, PMID 15632090